One subsystem of Skeletal Muscle ['T3(81427)'] (ACabbia/tissueModels-distance), a genome-scale metabolic model of an organism or community that the file does not name: 6 reactions and 12 genes.
The model file names no subsystems; reactions are grouped by the subsystem or pathway that their identifiers have in BiGG, VMH, KEGG or MetaCyc, so a group may be only a fragment of its pathway.

reaction | equation | compartment | EC | gene rule | PMID
Pyrophosphate phosphohydrolase EC:3.6.1.1 | H2O + diphosphate(3-) => H+ + 2 phosphate | peroxisome | 3.6.1.1 | HGNC:28883 or HGNC:30042 or HGNC:9226 | -
Adenosine 5-monophosphate phosphohydrolase Purine metabolism EC:3.1.3.5 | AMP(2-) + H2O => adenosine + phosphate | mitochondrion | 3.1.3.5 | HGNC:15769 or HGNC:17144 or HGNC:17818 or HGNC:17820 or HGNC:17819 or HGNC:38831 or HGNC:8021 or HGNC:8022 | -
AMP:pyrophosphate phosphoribosyltransferase Purine metabolism EC:2.4.2.7 | AMP(2-) + diphosphate(3-) <=> adenine + 5-O-phosphonato-alpha-D-ribofuranosyl diphosphate(5-) | extracellular space | 2.4.2.7, 2.4.2.8 | HGNC:626 | -
Mitochondrial Carrier (MC) TCDB:2.A.29.20.1 | AMP(2-) [peroxisome] + ATP(4-) [cytoplasm] <=> AMP(2-) [cytoplasm] + ATP(4-) [peroxisome] | several | - | - | -
Utilized transport | ADP(3-) [cytoplasm] + ATP(4-) [peroxisome] <=> ADP(3-) [peroxisome] + ATP(4-) [cytoplasm] | several | 2.7.4.6 | - | -
Facilitated diffusion | ATP(4-) [cytoplasm] + phosphate [mitochondrion] => ATP(4-) [mitochondrion] + phosphate [cytoplasm] | several | - | - | -

Genes: HGNC:28883, HGNC:30042, HGNC:9226, HGNC:15769, HGNC:17144, HGNC:17818, HGNC:17820, HGNC:17819, HGNC:38831, HGNC:8021, HGNC:8022, HGNC:626

Subsystem: Purine catabolism